One subsystem of iteration3_140601_iDM2014 (dmccloskey/SBaaS), a genome-scale metabolic model of Escherichia coli str. K-12 substr. MG1655: 3 reactions and 5 genes.

1. ATP maintenance requirement, EC 3.6.1.15, 3.6.1.3, 3.6.1.5
   H2O + ATP => Phosphate + ADP + H+  (cytoplasm)

2. Carbamate kinase, EC 2.7.2.2
   CO2 + Ammonium + ATP => Carbamoyl phosphate + ADP + 2 H+  (cytoplasm)
   Genes: ybcF or yahI or yqeA

3. HCO3 equilibration reaction, EC 4.2.1.1
   CO2 + H2O => Bicarbonate + H+  (cytoplasm)
   Genes: can or cynT

Subsystem: Unassigned